# De Novo Triacylglycerol Biosynthesis TG(10:0/20:0/a-25:0) (SMP0101397, PW102437)

Organism: Mus musculus
Category: Metabolic

## Description
A triglyceride (TG, triacylglycerol, TAG, or triacylglyceride) is an ester derived from glycerol and three fatty acids. Triglycerides are the main constituents of body fat in humans and other animals, as well as vegetable fat. They are also present in the blood to enable the bidirectional transference of adipose fat and blood glucose from the liver, and are a major component of human skin oils (Wikipedia). De novo biosynthesis of triglycerides is also known as the phosphatidic acid pathway, and it is mainly associated with the liver and adipose tissue. All membrane-localized enzymes are coloured dark green in the image. First, dihydroxyacetone phosphate (or glycerone phosphate) from glycolysis is used by the cytosolic enzyme glycerol-3-phosphate dehydrogenase [NAD(+)] to synthesize sn-glycerol 3-phosphate. Second, the mitochondrial outer membrane enzyme glycerol-3-phosphate acyltransferase esterifies an acyl-group to the sn-1 position of sn-glycerol 3-phosphate to form 1-acyl-sn-glycerol 3-phosphate (lysophosphatidic acid or LPA). The next three steps are localized to the endoplasmic reticulum membrane. The enzyme 1-acyl-sn-glycerol-3-phosphate acyltransferase converts LPA into phosphatidic acid (1,2-diacyl-sn-glycerol 3-phosphate) by esterifying an acyl-group to the sn-2 position of the glycerol backbone. Next, magnesium-dependent phosphatidate phosphatase catalyzes the conversion of phosphatidic acid into diacylglycerol. Last, the enzyme diacylglycerol O-acyltransferase synthesizes triacylglycerol from diacylglycerol and a fatty acyl-CoA.

## Proteins
Diacylglycerol O-acyltransferase 1 (Dgat1, Q9Z2A7); Glycerol-3-phosphate acyltransferase 1, mitochondrial (Gpam, Q61586); Phosphatidate phosphatase LPIN1 (Lpin1, Q91ZP3); 1-acyl-sn-glycerol-3-phosphate acyltransferase beta (Agpat2, Q8K3K7); Glycerol-3-phosphate dehydrogenase [NAD(+)], cytoplasmic (Gpd1, P13707)

## Metabolites
Anteisopentacosanoyl-CoA; Coenzyme A; DG(10:0/20:0/0:0); Decanoyl-CoA; Dihydroxyacetone phosphate; Eicosanoyl-CoA; Glycerol 3-phosphate; Hydrogen Ion; LPA(10:0/0:0); NAD; NADH; PA(10:0/20:0); Phosphate; TG(10:0/20:0/a-25:0); Water

## Reactions and transport
1. NADH + Dihydroxyacetone phosphate + Hydrogen Ion => NAD + Glycerol 3-phosphate; catalyst: Glycerol-3-phosphate dehydrogenase [NAD(+)], cytoplasmic (Gpd1)
2. Decanoyl-CoA + Glycerol 3-phosphate => Coenzyme A + LPA(10:0/0:0); catalyst: Glycerol-3-phosphate acyltransferase 1, mitochondrial (Gpam)
3. Transport: LPA(10:0/0:0) [Mitochondrial Outer Membrane] => LPA(10:0/0:0) [Endoplasmic Reticulum Membrane]
4. Eicosanoyl-CoA + LPA(10:0/0:0) => Coenzyme A + PA(10:0/20:0); catalyst: 1-acyl-sn-glycerol-3-phosphate acyltransferase beta (Agpat2)
5. Water + PA(10:0/20:0) => DG(10:0/20:0/0:0) + Phosphate; catalyst: Phosphatidate phosphatase LPIN1 (Lpin1)
6. DG(10:0/20:0/0:0) + Anteisopentacosanoyl-CoA => Coenzyme A + TG(10:0/20:0/a-25:0); catalyst: Diacylglycerol O-acyltransferase 1 (Dgat1)

## Linked pathways
Glycolysis via Dihydroxyacetone phosphate